Cysteine and methionine metabolism in Ruminococcus albus (strain ATCC 27210 / DSM 20455 / JCM 14654 / NCDO 2250 / 7)
Subsystem of Path2Models BMID000000141664, a genome-scale metabolic model of Ruminococcus albus (strain ATCC 27210 / DSM 20455 / JCM 14654 / NCDO 2250 / 7). It holds 25 reactions and 25 genes.
The model assigns no subsystems; reactions are grouped by the KEGG pathway of their KEGG reaction, so a group may be only a fragment of its pathway. Arrows are two-way because the pipeline did not curate directions.

- ATP + L-aspartate(1-) <=> 4-phosphonato-L-aspartic acid(2-) + ADP in the intracellular. ATP:L-aspartate 4-phosphotransferase (EC 2.7.2.4), encoded by Rumal_2085.
- H(+) + 4-phosphonato-L-aspartic acid(2-) + NADPH <=> L-aspartate 4-semialdehyde + NADP(+) + phosphate in the intracellular. L-Aspartate-4-semialdehyde:NADP+ oxidoreductase (phosphorylating) (EC 1.2.1.11), encoded by Rumal_2228.
- H(+) + NADH(2-) + L-aspartate 4-semialdehyde <=> L-homoserine zwitterion + NAD(+) in the intracellular. L-Homoserine:NAD+ oxidoreductase (EC 1.1.1.3), encoded by Rumal_3157.
- H(+) + L-aspartate 4-semialdehyde + NADPH <=> L-homoserine zwitterion + NADP(+) in the intracellular. L-homoserine:NADP+ oxidoreductase (EC 1.1.1.3), encoded by Rumal_3157.
- CoA + O-succinyl-L-homoserinate(1-) <=> L-homoserine zwitterion + succinyl-CoA(5-) in the intracellular. Succinyl-CoA:L-homoserine O-succinyltransferase (EC 2.3.1.46), encoded by Rumal_2043 or Rumal_2433.
- adenine + 5-S-methyl-5-thio-alpha-D-ribofuranose <=> 5'-S-methyl-5'-thioadenosine + H2O in the intracellular. Methylthioadenosine methylthioribohydrolase (EC 3.2.2.16, 3.2.2.9), encoded by Rumal_1593.
- H(+) + spermidine(3+) + 5'-S-methyl-5'-thioadenosine <=> putrescine + S-adenosylmethioninaminium in the intracellular. S-adenosylmethioninamine:putrescine 3-aminopropyltransferase (EC 2.5.1.16), encoded by Rumal_1226.
- H(+) + S-adenosyl-L-methionine <=> CO(2) + S-adenosylmethioninaminium in the intracellular. S-adenosyl-L-methionine carboxy-lyase [(5-deoxy-5-adenosyl)(3-aminopropyl)methylsulfonium-forming] (EC 4.1.1.50), encoded by Rumal_1220.
- H(+) + 5'-S-methyl-5'-thioadenosine + spermine(4+) <=> spermidine(3+) + S-adenosylmethioninaminium in the intracellular. S-adenosylmethioninamine:spermidine 3-aminopropyltransferase (EC 2.5.1.16, 2.5.1.22), encoded by Rumal_1226.
- H2O + L-cystathionine dizwitterion <=> homocysteine zwitterion + NH4(+) + pyruvate in the intracellular. L-cystathionine L-homocysteine-lyase (deaminating; pyruvate-forming) (EC 4.4.1.8), encoded by Rumal_2441.
- L-methionine zwitterion + (6S)-5,6,7,8-tetrahydrofolate <=> homocysteine zwitterion + 5-methyltetrahydrofolate(2-) in the intracellular. 5-Methyltetrahydrofolate:L-homocysteine S-methyltransferase (EC 2.1.1.13, 2.1.1.14), encoded by Rumal_3726 or Rumal_2444.
- homocysteine zwitterion + 5-methyltetrahydropteroyltri-L-glutamate(4-) <=> tetrahydropteroyltri-L-glutamate(4-) + L-methionine zwitterion in the intracellular. 5-Methyltetrahydropteroyltri-L-glutamate:L-homocysteine S-methyltransferase (EC 2.1.1.14), encoded by Rumal_2444 or Rumal_3726.
- H2O + ATP + L-methionine zwitterion <=> diphosphate(3-) + S-adenosyl-L-methionine + phosphate in the intracellular. ATP:L-methionine S-adenosyltransferase (EC 2.5.1.6), encoded by Rumal_3069.
- H(+) + a DNA 5-methylcytosine + S-adenosyl-L-homocysteine <=> DNA-Cytosines + S-adenosyl-L-methionine in the intracellular. S-Adenosyl-L-methionine:DNA (cytosine-5-)-methyltransferase (EC 2.1.1.37), encoded by Rumal_0708 or Rumal_1386 or Rumal_2514.
- H(+) + S-adenosyl-L-homocysteine + L-methionine zwitterion <=> homocysteine zwitterion + S-adenosyl-L-methionine in the intracellular. S-Adenosyl-L-methionine:L-homocysteine S-methyltransferase (EC 2.1.1.-, 2.1.1.10), encoded by Rumal_2444 or Rumal_3726.
- homocysteine zwitterion + (S)-4,5-dihydroxypentane-2,3-dione <=> S-(5-deoxy-D-ribos-5-yl)-L-homocysteine zwitterion in the intracellular. S-(5-deoxy-D-ribos-5-yl)-L-homocysteine homocysteine-lyase [(4S)-4,5-dihydroxypentan-2,3-dione-forming] (EC 4.4.1.21), encoded by Rumal_1594.
- adenine + S-(5-deoxy-D-ribos-5-yl)-L-homocysteine zwitterion <=> S-adenosyl-L-homocysteine + H2O in the intracellular. S-Adenosyl-L-homocysteine homocysteinylribohydrolase (EC 3.2.2.9), encoded by Rumal_1593.
- O-acetyl-L-homoserine zwitterion + hydrogen sulfide <=> homocysteine zwitterion + acetate in the intracellular. O-acetyl-L-homoserine:hydrogen sulfide S-(3-amino-3-carboxypropyl)transferase (EC 2.5.1.49, 4.2.99.10, 4.2.99.8), encoded by Rumal_2591 or Rumal_2670 or Rumal_2939.
- acetate + L-cysteine zwitterion <=> O-acetyl-L-serine zwitterion + hydrogen sulfide in the intracellular. O3-acetyl-L-serine:hydrogen-sulfide 2-amino-2-carboxyethyltransferase (EC 2.5.1.47, 2.5.1.49, 2.5.1.65, 4.2.99.8), encoded by Rumal_0078 or Rumal_1945 or Rumal_2440.
- CoA + O-acetyl-L-serine zwitterion <=> acetyl-CoA(4-) + L-serine in the intracellular. acetyl-CoA:L-serine O-acetyltransferase (EC 2.3.1.30), encoded by Rumal_2206 or Rumal_2541.
- H2O + L-cysteine zwitterion <=> H(+) + NH4(+) + pyruvate + hydrogen sulfide in the intracellular. L-Cysteine hydrogen-sulfide-lyase (deaminating; pyruvate-forming) (EC 4.1.99.1, 4.4.1.1, 4.4.1.8), encoded by Rumal_2441.
- H2O + L-methionine zwitterion <=> NH4(+) + 2-oxobutanoate + methanethiol in the intracellular. L-methionine methanethiol-lyase (deaminating;2-oxobutanoate-forming) (EC 4.4.1.11), encoded by Rumal_2975.
- H2O + L-cystine zwitterion <=> NH4(+) + pyruvate + 3-disulfanyl-L-alanine zwitterion in the intracellular. L-Cystine L-Cysteine-lyase (deaminating) (EC 4.4.1.1, 4.4.1.8), encoded by Rumal_2441.
- H(+) + thioredoxin + trioxidosulfanidosulfate(1-) + O-acetyl-L-homoserine zwitterion <=> homocysteine zwitterion + thioredoxin disulfide + acetate + HSO(3)(-) in the intracellular. O-acetyl-L-homoserine acetate-lyase (L-homocysteine forming) (EC 2.5.1.49), encoded by Rumal_2591 or Rumal_2670 or Rumal_2939.
- homocysteine zwitterion + betaine <=> N,N-dimethylglycine zwitterion + L-methionine zwitterion in the intracellular. Trimethylaminoacetate:L-homosysteine S-methyltransferase (EC 2.1.1.5), encoded by Rumal_2444 or Rumal_3726.

Genes: Rumal_2085, Rumal_2228, Rumal_3157, Rumal_1593, Rumal_1226, Rumal_1220, Rumal_3726, Rumal_2444, Rumal_2441, Rumal_3069, Rumal_0708, Rumal_1386, Rumal_2514, Rumal_1594, Rumal_2975, Rumal_0078, Rumal_1945, Rumal_2440, Rumal_2206, Rumal_2541, Rumal_2043, Rumal_2433, Rumal_2591, Rumal_2670, Rumal_2939